Arginine and proline metabolism in Lactobacillus helveticus
Subsystem of Lactobacillus helveticus CIRM-BIA 101 (Tjmoutinho/Lactobacillus), a genome-scale metabolic model of Lactobacillus helveticus. It holds 9 reactions and 8 genes.
The model file names no subsystems; reactions are grouped by the subsystem or pathway that their identifiers have in BiGG, VMH, KEGG or MetaCyc, so a group may be only a fragment of its pathway.

1. L-ornithine carboxy-lyase (putrescine-forming), EC 4.1.1.17
   Ornithine + H+ -> CO2 + Putrescine  (cytosol)
   Genes: 1226336_._3_._peg_._1789

2. L-glutamate 5-semialdehyde dehydratase (spontaneous)
   L-Glutamate5-semialdehyde -> H2O + H+ + 1-Pyrroline-5-carboxylate  (cytosol)

3. gamma-glutamyl-gamma aminobutyric acid dehydrogenase, EC 1.2.1.-
   H2O + NADP + gamma-glutamyl-gamma-butyraldehyde -> NADPH + 2 H+ + gamma-Glutamyl-GABA  (cytosol)
   Genes: 1226336_._3_._peg_._1638

4. L-Arginine iminohydrolase, EC 3.5.3.6
   H2O + L-Arginine -> NH3 + Citrulline  (cytosol)
   Genes: (1226336_._3_._peg_._863 or 1226336_._3_._peg_._864 or 1226336_._3_._peg_._865) or (1226336_._3_._peg_._863 or 1226336_._3_._peg_._864 or 1226336_._3_._peg_._865)

5. 4-Guanidinobutanamide amidohydrolase, EC 3.5.1.4
   H2O + 4-Guanidinobutanamide -> NH3 + 4-Guanidinobutanoate  (cytosol)
   Genes: 1226336_._3_._peg_._2178

6. 4-aminobutanal:NAD+ 1-oxidoreductase, EC 1.2.1.-, 1.2.1.19, 1.2.1.3
   H2O + NAD + 4-Aminobutanal -> NADH + 2 H+ + GABA  (cytosol)
   Genes: 1226336_._3_._peg_._1638

7. rxn05126, EC 1.2.1.-
   H2O + NAD + gamma-glutamyl-gamma-butyraldehyde -> NADH + 2 H+ + gamma-Glutamyl-GABA  (cytosol)
   Genes: 1226336_._3_._peg_._1638

8. N2-succinyl-L-arginine iminohydrolase (decarboxylating), EC 2.6.1.69, 3.5.3.23
   2 H2O + 2 H+ + N2-Succinyl-L-arginine -> CO2 + 2 NH3 + N2-Succinyl-L-ornithine  (cytosol)
   Genes: 1226336_._3_._peg_._863 or 1226336_._3_._peg_._864 or 1226336_._3_._peg_._865

9. Carbamoyl-phosphate:L-ornithine carbamoyltransferase, EC 2.1.3.3
   Ornithine + Carbamoylphosphate -> Phosphate + H+ + Citrulline  (cytosol)
   Genes: 1226336_._3_._peg_._867 or 1226336_._3_._peg_._868